Carbon fixation in photosynthetic organisms in Clostridium botulinum (strain Alaska E43 / Type E3)
Subsystem of Path2Models BMID000000141657, a genome-scale metabolic model of Clostridium botulinum (strain Alaska E43 / Type E3). It holds 20 reactions and 41 genes.
The model assigns no subsystems; reactions are grouped by the KEGG pathway of their KEGG reaction, so a group may be only a fragment of its pathway. Arrows are two-way because the pipeline did not curate directions.

reaction | equation | compartment | EC | gene rule | PMID
D-fructose-1,6-bisphosphate D-glyceraldehyde-3-phosphate-lyase (glycerone-phosphate-forming) | D-fructofuranose 1,6-bisphosphate(4-) ⇌ D-glyceraldehyde 3-phosphate + glycerone phosphate | intracellular | 4.1.2.13 | CLH_1252 or CLH_2864 or MetaCyc_GHKO_1248_MONOMER or MetaCyc_GHKO_2855_MONOMER | -
D-glyceraldehyde-3-phosphate:NAD+ oxidoreductase (phosphorylating) | H(+) + NADH(2-) + 3-phosphonato-D-glyceroyl phosphate(4-) ⇌ D-glyceraldehyde 3-phosphate + NAD(+) + phosphate | intracellular | 1.2.1.12, 1.2.1.13, 1.2.1.59 | CLH_2814 or MetaCyc_GHKO_2805_MONOMER | -
D-glyceraldehyde-3-phosphate aldose-ketose-isomerase | glycerone phosphate ⇌ D-glyceraldehyde 3-phosphate | intracellular | 5.3.1.1 | CLH_2812 or MetaCyc_GHKO_2803_MONOMER | -
Sedoheptulose-7-phosphate:D-glyceraldehyde-3-phosphate glycolaldehyde transferase | sedoheptulose 7-phosphate(2-) + D-glyceraldehyde 3-phosphate ⇌ D-xylulose 5-phosphate(2-) + D-ribose 5-phosphate | intracellular | 2.2.1.1 | CLH_1496 or CLH_3106 or CLH_3107 or CLH_3323 or CLH_3324 or MetaCyc_GHKO_3096_MONOMER or MetaCyc_GHKO_3097_MONOMER or MetaCyc_GHKO_1491_MONOMER or MetaCyc_GHKO_1492_MONOMER or MetaCyc_GHKO_3305_MONOMER or MetaCyc_GHKO_3306_MONOMER | -
D-ribose-5-phosphate aldose-ketose-isomerase | D-ribulose 5-phosphate(2-) ⇌ D-ribose 5-phosphate | intracellular | 5.3.1.20, 5.3.1.6 | CLH_0478 or MetaCyc_GHKO_475_MONOMER | -
D-Ribulose-5-phosphate 3-epimerase | D-xylulose 5-phosphate(2-) ⇌ D-ribulose 5-phosphate(2-) | intracellular | 5.1.3.1 | CLH_1174 or MetaCyc_GHKO_1170_MONOMER | -
ATP:D-ribulose-5-phosphate 1-phosphotransferase | H(+) + D-ribulose 1,5-bisphosphate(4-) + ADP ⇌ D-ribulose 5-phosphate(2-) + ATP | intracellular | 2.7.1.19 | MetaCyc_GHKO_2852_MONOMER | -
D-Fructose 6-phosphate:D-glyceraldehyde-3-phosphate glycolaldehyde transferase | D-xylulose 5-phosphate(2-) + D-erythrose 4-phosphate(2-) ⇌ D-glyceraldehyde 3-phosphate + beta-D-fructofuranose 6-phosphate(2-) | intracellular | 2.2.1.1 | CLH_1496 or CLH_3106 or CLH_3107 or CLH_3323 or CLH_3324 or MetaCyc_GHKO_3096_MONOMER or MetaCyc_GHKO_3097_MONOMER or MetaCyc_GHKO_1491_MONOMER or MetaCyc_GHKO_1492_MONOMER or MetaCyc_GHKO_3305_MONOMER or MetaCyc_GHKO_3306_MONOMER | -
D-glyceraldehyde-3-phosphate:NADP+ oxidoreductase (phosphorylating) | H(+) + 3-phosphonato-D-glyceroyl phosphate(4-) + NADPH ⇌ NADP(+) + D-glyceraldehyde 3-phosphate + phosphate | intracellular | 1.2.1.13, 1.2.1.59 | CLH_2814 | -
D-Xylulose 5-phosphate D-glyceraldehyde-3-phosphate-lyase (adding phosphate; acetyl-phosphate-forming) | H2O + acetyl phosphate(2-) + D-glyceraldehyde 3-phosphate ⇌ D-xylulose 5-phosphate(2-) + phosphate | intracellular | 4.1.2.22, 4.1.2.9 | - | -
(S)-Malate:NADP+ oxidoreductase(oxaloacetate-decarboxylating) | CO(2) + pyruvate + NADPH ⇌ NADP(+) + (S)-malate | intracellular | 1.1.1.38, 1.1.1.39, 1.1.1.40, 4.1.1.3 | MetaCyc_GHKO_3353_MONOMER | -
(S)-malate:NAD+ oxidoreductase (decarboxylating) | NAD(+) + (S)-malate ⇌ NADH(2-) + CO(2) + pyruvate | intracellular | 1.1.1.38, 1.1.1.39, 1.1.1.40, 4.1.1.3 | CLH_3371 or MetaCyc_GHKO_3353_MONOMER | -
ATP:oxaloacetate carboxy-lyase (transphosphorylating;phosphoenolpyruvate-forming) | CO(2) + ADP + phosphoenolpyruvate ⇌ ATP + oxaloacetate | intracellular | 4.1.1.49 | - | -
L-Aspartate:2-oxoglutarate aminotransferase | oxaloacetate + L-glutamate ⇌ 2-oxoglutarate + L-aspartate(1-) | intracellular | 2.6.1.1 | CLH_0758 or CLH_3045 or MetaCyc_GHKO_3036_MONOMER or MetaCyc_GHKO_3206_MONOMER or MetaCyc_GHKO_753_MONOMER or MetaCyc_GHKO_2719_MONOMER | -
L-Alanine:2-oxoglutarate aminotransferase | pyruvate + L-glutamate ⇌ 2-oxoglutarate + L-alanine zwitterion | intracellular | 2.6.1.2 | CLH_0758 or CLH_3045 | -
(S)-malate:NAD+ oxidoreductase | H(+) + NADH(2-) + oxaloacetate ⇌ NAD(+) + (S)-malate | intracellular | 1.1.1.299, 1.1.1.37, 1.1.1.38 | MetaCyc_GHKO_3288_MONOMER | -
ATP:pyruvate,phosphate phosphotransferase | pyruvate + ATP + phosphate ⇌ H(+) + diphosphate(3-) + AMP + phosphoenolpyruvate | intracellular | 2.7.9.1 | CLH_0877 or MetaCyc_GHKO_872_MONOMER | -
D-Fructose-1,6-bisphosphate 1-phosphohydrolase | H2O + D-fructofuranose 1,6-bisphosphate(4-) ⇌ beta-D-fructofuranose 6-phosphate(2-) + phosphate | intracellular | 3.1.3.11 | CLH_2300 or CLH_0735 or CLH_3087 or MetaCyc_GHKO_2292_MONOMER | -
Sedoheptulose 1,7-bisphosphate D-glyceraldehyde-3-phosphate-lyase | D-erythrose 4-phosphate(2-) + glycerone phosphate ⇌ sedoheptulose 1,7-bisphosphate(4-) | intracellular | 4.1.2.-, 4.1.2.13 | CLH_1252 or CLH_2864 | -
ATP:3-phospho-D-glycerate 1-phosphotransferase | 3-phosphonato-D-glyceroyl phosphate(4-) + ADP ⇌ 3-phospho-D-glycerate + ATP | intracellular | 2.7.2.3 | CLH_2813 or MetaCyc_GHKO_2804_MONOMER | -

Genes: CLH_1252, CLH_2864, MetaCyc_GHKO_1248_MONOMER, MetaCyc_GHKO_2855_MONOMER, CLH_2814, MetaCyc_GHKO_2805_MONOMER, CLH_2812, MetaCyc_GHKO_2803_MONOMER, CLH_2300, CLH_0735, CLH_3087, MetaCyc_GHKO_2292_MONOMER, CLH_2813, MetaCyc_GHKO_2804_MONOMER, CLH_1496, CLH_3106, CLH_3107, CLH_3323, CLH_3324, MetaCyc_GHKO_3096_MONOMER, MetaCyc_GHKO_3097_MONOMER, MetaCyc_GHKO_1491_MONOMER, MetaCyc_GHKO_1492_MONOMER, MetaCyc_GHKO_3305_MONOMER, MetaCyc_GHKO_3306_MONOMER, CLH_0478, MetaCyc_GHKO_475_MONOMER, CLH_1174, MetaCyc_GHKO_1170_MONOMER, CLH_0758, CLH_3045, MetaCyc_GHKO_3036_MONOMER, MetaCyc_GHKO_3206_MONOMER, MetaCyc_GHKO_753_MONOMER, MetaCyc_GHKO_2719_MONOMER, CLH_0877, MetaCyc_GHKO_872_MONOMER, CLH_3371, MetaCyc_GHKO_3353_MONOMER, MetaCyc_GHKO_3288_MONOMER, MetaCyc_GHKO_2852_MONOMER